One subsystem of model (SysBioChalmers/EnzymeConstrained_humanModels), a genome-scale metabolic model of Homo sapiens: 40 reactions and 79 genes.

reaction | equation | compartment | EC | gene rule | PMID
HMR_3905 | ethanol + NAD+ → acetaldehyde + H+ + NADH | cytosol | 1.1.1.1, 1.1.1.71 | ADHFE1 or ADH6 or PTGR3 or ADH1A or ADH7 or ADH1B or ADH5 or ADH4 or ADH1C | 10868354, 12491384, 12818203, 14674758, 15289102, 15299346, 15327949, 15682493, 15713978
HMR_4283 | acetaldehyde + H2O + NADP+ → acetate + 2 H+ + NADPH | cytosol | 1.2.1.5 | ALDH3B1 or ALDH3A1 or ALDH3B2 or ALDH1A3 | 16411662, 2060039, 7779080, 8155713, 8605195, 9228057
HMR_4097 | acetate + ATP + CoA → acetyl-CoA + AMP + PPi | cytosol | 6.2.1.1 | ACSS2 | 10843999, 11150295, 2884217, 4737256, 5995
HMR_4133 | acetate + ATP + H+ → acetyl adenylate + PPi | cytosol | 6.2.1.1 | ACSS2 | 10843999, 14086739, 238571, 2901103
HMR_4108 | acetyl adenylate + CoA → acetyl-CoA + AMP + H+ | cytosol | 6.2.1.1 | ACSS2 | 10843999, 14086739, 238571, 2901103
HMR_3907 | ethanol + NADP+ → acetaldehyde + H+ + NADPH | cytosol | 1.1.1.2 | AKR1A1 | -
HMR_4137 | CoA + NAD+ + pyruvate → acetyl-CoA + CO2 + NADH | mitochondria | 1.2.4.1, 2.3.1.12, 1.8.1.4, 1.2.1.51 | DLD or PDHX or PDHA1 or DLAT or PDHA2 or PDHB | 11079566, 2643922, 8548923
HMR_4281 | H+ + NADH + pyruvate ⇌ L-lactate + NAD+ | peroxisome | 1.1.1.27 | LDHB or LDHA or UEVLD or LDHC or LDHAL6A or LDHAL6B | 12042361, 17045662, 7449128, 9927705
HMR_8357 | acetaldehyde + H2O + NAD+ → acetate + 2 H+ + NADH | mitochondria | 1.2.1.3 | ALDH3A2 or ALDH2 or ALDH1B1 or ALDH9A1 or ALDH7A1 | -
HMR_4099 | acetate + ATP + CoA → acetyl-CoA + AMP + PPi | mitochondria | 6.2.1.1 | ACSS3 or ACSS1 | 10843999, 11150295, 2884217, 4737256, 5995
HMR_4360 | H2O + methylglyoxal + NADP+ → 2 H+ + NADPH + pyruvate | cytosol | 1.2.1.49 | PTGR3 | 20958, 4383524, 4391087, 6014, 7107625, 7107626, 7144586, 7763257, 7993370
HMR_4388 | H+ + NADH + pyruvate ⇌ L-lactate + NAD+ | cytosol | 1.1.1.27 | LDHB or LDHA or UEVLD or LDHC or LDHAL6A or LDHAL6B | 12042361, 17045662, 7449128, 9927705
HMR_4363 | 2-phospho-D-glycerate ⇌ H2O + PEP | cytosol | 4.2.1.11 | ENO1 or ENO3 or ENO2 | 3536714, 7357031
HMR_4358 | ADP + H+ + PEP → ATP + pyruvate | cytosol | 2.7.1.40 | PKM or TMEM54 or PKLR or HCN3 | 1009117, 7154942
HMR_4365 | 2-phospho-D-glycerate ⇌ 3-phospho-D-glycerate | cytosol | 5.4.2.11 | PGAM1 or BPGM or PGAM4 | 2840859, 6322090, 9688259
HMR_4368 | 1,3-bisphospho-D-glycerate + ADP ⇌ 3-phospho-D-glycerate + ATP | cytosol | 2.7.2.3 | CRISP3 or PGK1 or MIA3 or PGK2 | 367367, 4203909
HMR_4370 | 1,3-bisphospho-D-glycerate + H2O → 3-phospho-D-glycerate + H+ + Pi | cytosol | 3.6.1.7 | ACYP1 or ACYP2 | -
HMR_4371 | 1,3-bisphospho-D-glycerate → 2,3-bisphospho-D-glycerate + H+ | cytosol | 5.4.2.1, 5.4.2.4 | PGAM1 or BPGM or PGAM4 | -
HMR_4372 | 2,3-bisphospho-D-glycerate + H2O → 3-phospho-D-glycerate + Pi | cytosol | 3.1.3.13 | BPGM | -
HMR_4373 | 1,3-bisphospho-D-glycerate + H+ + NADH ⇌ GAP + NAD+ + Pi | cytosol | 1.2.1.12 | GAPDHS or GAPDH | 12027953, 14993695, 3370218, 7144574
HMR_4375 | DHAP + GAP ⇌ fructose-1,6-bisphosphate | cytosol | 4.1.2.13 | ALDOC or ALDOB or ALDOA | 10641038, 10797566, 12417303, 12676688, 1392515, 2752067
HMR_4377 | fructose-1,6-bisphosphate + H2O → fructose-6-phosphate + Pi | cytosol | 3.1.3.11 | FBP2 or FBP1 | 15295071, 214743, 3032541
HMR_4379 | ATP + fructose-6-phosphate → ADP + fructose-1,6-bisphosphate + H+ | cytosol | 2.7.1.11 | PFKP or PFKL or PFKM | 12049998, 5667967
HMR_4301 | fructose-6-phosphate + UTP → fructose-1,6-bisphosphate + H+ + UDP | cytosol | 2.7.1.11 | PFKP or PFKL or PFKM or CFAP410 | 11945275, 4276999
HMR_4381 | fructose-6-phosphate ⇌ glucose-6-phosphate | cytosol | 5.3.1.9 | GPI | 2272676, 2843500
HMR_4396 | glucose-1-phosphate ⇌ glucose-6-phosphate | cytosol | 5.4.2.2, 5.4.2.5, 5.4.2.6, 5.2.2.2 | PGM1 or PGM5 or PGM2 | 600270
Alpha-D-Glucose 6-Phosphate Ketol-Isomerase | beta-D-glucose-6-phosphate ⇌ glucose-6-phosphate | cytosol | 5.3.1.9 | GPI | -
Beta-D-Glucose 6-Phosphate Ketol-Isomerase | beta-D-glucose-6-phosphate ⇌ fructose-6-phosphate | cytosol | 5.3.1.9 | GPI | -
HMR_4391 | DHAP ⇌ GAP | cytosol | 5.3.1.1 | TPI1 | 1168838, 15262334, 15522269, 1959537, 2339591
HMR_4521 | glucose-6-phosphate + H2O → glucose + Pi | endoplasmic reticulum | 3.1.3.9 | G6PC1 or G6PC3 or G6PC2 | 12101013, 12485600, 1662952, 6291517, 6321405, 6935637
HMR_6410 | H+ + lipoamide + pyruvate → CO2 + S-acetyldihydrolipoamide | mitochondria | 1.2.4.1 | PDHA1 or PDHA2 or PDHB | 18032470, 2323578, 2748588
HMR_6412 | CoA + S-acetyldihydrolipoamide → acetyl-CoA + dihydrolipoamide | mitochondria | 2.3.1.12 | DLD or PDHA1 or DLAT or PDHA2 or PDHB | 12108679, 14741190
HMR_7745 | beta-D-glucose ⇌ glucose | cytosol | 5.1.3.3 | GALM | -
HMR_4394 | ATP + glucose → ADP + glucose-6-phosphate + H+ | cytosol | 2.7.1.1, 2.7.1.2, 2.7.1.147 | GCK or HKDC1 or HK1 or ADPGK or HK2 or HK3 | 16906315, 7061426, 7150652, 8717435
HMR_7746 | ATP + beta-D-glucose → ADP + beta-D-glucose-6-phosphate + H+ | cytosol | 2.7.1.1, 2.7.1.2 | GCK or HKDC1 or HK1 or HK2 or HK3 | -
HMR_7747 | ADP + beta-D-glucose → AMP + beta-D-glucose-6-phosphate + H+ | cytosol | 2.7.1.147 | ADPGK | -
HMR_8360 | ethanol + H2O2 → acetaldehyde + 2 H2O | peroxisome | 1.11.1.6 | CAT | -
HMR_8757 | ethanol + H+ + NADPH + O2 → acetaldehyde + 2 H2O + NADP+ | cytosol | - | CYP2E1 | -
Glycerol-3-Phosphate Dehydrogenase (FAD), Mitochondrial | FAD [mitochondria] + sn-glycerol-3-phosphate [cytosol] → DHAP [cytosol] + FADH2 [mitochondria] | several | 1.1.99.5 | GPD2 | 11385633, 8549872
HMR_4355 | DHAP + erythrose-4-phosphate → sedoheptulose-1,7-bisphosphate | cytosol | 4.1.2.13 | ALDOC or ALDOB or ALDOA | 10214945, 2198022, 4052378, 4084320, 6952783

Genes: ADHFE1, ADH6, PTGR3, ADH1A, ADH7, ADH1B, ADH5, ADH4, ADH1C, AKR1A1, ACSS2, ACSS3, ACSS1, DLD, PDHX, PDHA1, DLAT, PDHA2, PDHB, LDHB, LDHA, UEVLD, LDHC, LDHAL6A, LDHAL6B, ALDH3B1, ALDH3A1, ALDH3B2, ALDH1A3, ALDH3A2, ALDH2, ALDH1B1, ALDH9A1, ALDH7A1, PFKP, PFKL, PFKM, CFAP410, ALDOC, ALDOB, ALDOA, PKM, TMEM54, PKLR, HCN3, ENO1, ENO3, ENO2, PGAM1, BPGM, PGAM4, CRISP3, PGK1, MIA3, PGK2, ACYP1, ACYP2, GAPDHS, GAPDH, FBP2, FBP1, GPI, TPI1, GCK, HKDC1, HK1, ADPGK, HK2, HK3, PGM1, PGM5, PGM2, G6PC1, G6PC3, G6PC2, GALM, CAT, CYP2E1, GPD2

Subsystem: Glycolysis / Gluconeogenesis